One subsystem of mitomodels (opencobra/cobratoolbox), a genome-scale metabolic model of Homo sapiens: 9 reactions and 99 genes (part 2 of 3).

(continued) and ATP5MF or NSF and ATP5PB and ATP5PF and ATP5PD and ATP5ME and ATP5MC3 and ATP5MG and ATP5MF or ATP5MG and NSF and ATP5PD and ATP5MF and ATP5PB and ATP5PF and ATP5MC1 and ATP5ME or NSF and ATP5MF and ATP5PB and ATP5PD and ATP5MC1 and ATP5ME and ATP5MG and ATP5PF or NSF and ATP5MF and ATP5PB and ATP5PD and ATP5ME and ATP5MG and ATP5PF and ATP5MC3 or ATP5MG and NSF and ATP5PD and ATP5PF and ATP5MC2 and ATP5MF and ATP5ME and ATP5PB or ATP5MG and NSF and ATP5MC1 and ATP5MF and ATP5PB and ATP5PD and ATP5PF and ATP5ME or ATP5MG and ATP5MC2 and NSF and ATP5PD and ATP5PF and ATP5MF and ATP5ME and ATP5PB or NSF and ATP5PB and ATP5PD and ATP5PF and ATP5ME and ATP5MG and ATP5MC2 and ATP5MF or ATP5MG and NSF and ATP5PD and ATP5MF and ATP5PF and ATP5MC2 and ATP5PB and ATP5ME or ATP5MC3 and NSF and ATP5PD and ATP5ME and ATP5PB and ATP5MG and ATP5MF and ATP5PF or ATP5MG and ATP5MC2 and NSF and ATP5PD and ATP5MF and ATP5PF and ATP5PB and ATP5ME or NSF and ATP5PB and ATP5PD and ATP5ME and ATP5MG and ATP5MF and ATP5MC3 and ATP5PF or ATP5MC2 and NSF and ATP5PB and ATP5PD and ATP5PF and ATP5ME and ATP5MG and ATP5MF or ATP5MG and NSF and ATP5PD and ATP5MF and ATP5PF and ATP5MC3 and ATP5ME and ATP5PB or NSF and ATP5PB and ATP5PD and ATP5ME and ATP5MG and ATP5PF and ATP5MC3 and ATP5MF or ATP5MG and NSF and ATP5PD and ATP5MF and ATP5PB and ATP5PF and ATP5ME and ATP5MC3 or ATP5MG and NSF and ATP5PD and ATP5MF and ATP5PB and ATP5PF and ATP5ME and ATP5MC3 or ATP5MC3 and NSF and ATP5PB and ATP5PD and ATP5ME and ATP5MG and ATP5PF and ATP5MF or ATP5MC3 and ATP5MG and NSF and ATP5PD and ATP5MF and ATP5PB and ATP5PF and ATP5ME or NSF and ATP5PB and ATP5PD and ATP5MC1 and ATP5ME and ATP5MG and ATP5MF and ATP5PF or ATP5MG and NSF and ATP5PD and ATP5MF and ATP5MC3 and ATP5PF and ATP5ME and ATP5PB or NSF and ATP5PD and ATP5PF and ATP5ME and ATP5MC3 and ATP5PB and ATP5MG and ATP5MF or ATP5MG and NSF and ATP5PD and ATP5MF and ATP5PB and ATP5MC3 and ATP5PF and ATP5ME or ATP5MG and NSF and ATP5PD and ATP5PF and ATP5MF and ATP5ME and ATP5MC3 and ATP5PB or NSF and ATP5PB and ATP5PD and ATP5ME and ATP5MC3 and ATP5MG and ATP5MF and ATP5PF or ATP5MG and ATP5MC2 and NSF and ATP5PD and ATP5PB and ATP5PF and ATP5MF and ATP5ME or NSF and ATP5PF and ATP5PB and ATP5PD and ATP5MC1 and ATP5ME and ATP5MG and ATP5MF or ATP5MC3 and NSF and ATP5PD and ATP5PF and ATP5ME and ATP5PB and ATP5MG and ATP5MF or ATP5MG and ATP5MC2 and NSF and ATP5PD and ATP5MF and ATP5PF and ATP5ME and ATP5PB or ATP5MG and NSF and ATP5PD and ATP5PB and ATP5MF and ATP5MC3 and ATP5PF and ATP5ME or ATP5MG and NSF and ATP5PD and ATP5MF and ATP5PB and ATP5PF and ATP5MC3 and ATP5ME or NSF and ATP5PB and ATP5PD and ATP5PF and ATP5ME and ATP5MG and ATP5MC2 and ATP5MF or ATP5MG and NSF and ATP5PD and ATP5PB and ATP5MF and ATP5MC2 and ATP5PF and ATP5ME or ATP5MC3 and ATP5MG and NSF and ATP5PD and ATP5MF and ATP5PF and ATP5ME and ATP5PB or NSF and ATP5MF and ATP5PD and ATP5ME and ATP5PB and ATP5MG and ATP5MC2 and ATP5PF or NSF and ATP5PB and ATP5PD and ATP5PF and ATP5MC1 and ATP5ME and ATP5MG and ATP5MF or ATP5MC2 and NSF and ATP5MF and ATP5PB and ATP5PD and ATP5ME and ATP5MG and ATP5PF or ATP5MC3 and ATP5MG and NSF and ATP5PD and ATP5PB and ATP5PF and ATP5MF and ATP5ME or ATP5MC3 and ATP5MG and NSF and ATP5PD and ATP5MF and ATP5PF and ATP5ME and ATP5PB or ATP5MG and NSF and ATP5PD and ATP5PB and ATP5MF and ATP5MC1 and ATP5PF and ATP5ME or ATP5MG and NSF and ATP5PD and ATP5MF and ATP5MC2 and ATP5PB and ATP5PF and ATP5ME or ATP5MG and NSF and ATP5MC1 and ATP5PD and ATP5PB and ATP5MF and ATP5PF and ATP5ME or ATP5MC3 and ATP5MG and NSF and ATP5PD and ATP5MF and ATP5PB and ATP5PF and ATP5ME or ATP5MG and NSF and ATP5MC1 and ATP5PD and ATP5MF and ATP5PB and ATP5PF and ATP5ME or ATP5MG and NSF and ATP5PD and ATP5MF and ATP5PB and ATP5PF and ATP5MC1 and ATP5ME or ATP5MG and NSF and ATP5PD and ATP5MF and ATP5PF and ATP5ME and ATP5MC3 and ATP5PB or ATP5MC2 and NSF and ATP5PB and ATP5PD and ATP5PF and ATP5ME and ATP5MG and ATP5MF or ATP5MG and NSF and ATP5MC1 and ATP5PD and ATP5PB and ATP5MF and ATP5PF and ATP5ME or NSF and ATP5MF and ATP5PB and ATP5PD and ATP5ME and ATP5MC3 and ATP5MG and ATP5PF or NSF and ATP5PB and ATP5PD and ATP5ME and ATP5MC3 and ATP5MG and ATP5PF and ATP5MF or ATP5MG and NSF and ATP5MC1 and ATP5PB and ATP5PD and ATP5PF and ATP5MF and ATP5ME or ATP5MC3 and ATP5MG and NSF and ATP5PD and ATP5PB and ATP5PF and ATP5MF and ATP5ME or ATP5MG and NSF and ATP5PD and ATP5MF and ATP5PF and ATP5MC1 and ATP5ME and ATP5PB or ATP5MG and NSF and ATP5MC1 and ATP5PB and ATP5MF and ATP5PD and ATP5PF and ATP5ME or ATP5MC3 and NSF and ATP5MF and ATP5PD and ATP5PF and ATP5ME and ATP5PB and ATP5MG or ATP5MG and NSF and ATP5PD and ATP5PB and ATP5PF and ATP5MF and ATP5MC3 and ATP5ME or ATP5MG and NSF and ATP5PD and ATP5MF and ATP5PF and ATP5MC1 and ATP5ME and ATP5PB or ATP5MG and NSF and ATP5PD and ATP5PB and ATP5MF and ATP5PF and ATP5ME and ATP5MC3 or ATP5MG and NSF and ATP5PD and ATP5MF and ATP5MC2 and ATP5PF and ATP5ME and ATP5PB or NSF and ATP5PB and ATP5PD and ATP5ME and ATP5MG and ATP5MC2 and ATP5MF and ATP5PF or NSF and ATP5MF and ATP5PB and ATP5PD and ATP5PF and ATP5ME and ATP5MG and ATP5MC3 or ATP5MG and NSF and ATP5PD and ATP5PB and ATP5MF and ATP5MC2 and ATP5PF and ATP5ME or ATP5MC2 and NSF and ATP5MF and ATP5PB and ATP5PD and ATP5PF and ATP5ME and ATP5MG or NSF and ATP5MF and ATP5PB and ATP5PD and ATP5MC1 and ATP5ME and ATP5MG and ATP5PF or NSF and ATP5MF and ATP5PF and ATP5PD and ATP5ME and ATP5PB and ATP5MG and ATP5MC2 or ATP5MG and NSF and ATP5MC1 and ATP5PD and ATP5MF and ATP5PF and ATP5ME and ATP5PB or ATP5MG and NSF and ATP5MC1 and ATP5PD and ATP5PF and ATP5MF and ATP5ME and ATP5PB or ATP5MG and NSF and ATP5PD and ATP5PF and ATP5MF and ATP5MC1 and ATP5ME and ATP5PB or ATP5MG and NSF and ATP5PD and ATP5MF and ATP5MC1 and ATP5PF and ATP5ME and ATP5PB or ATP5MG and NSF and ATP5MC1 and ATP5PD and ATP5PF and ATP5MF and ATP5ME and ATP5PB or ATP5MC2 and NSF and ATP5PD and ATP5ME and ATP5PB and ATP5MG and ATP5PF and ATP5MF or ATP5MG and NSF and ATP5PD and ATP5MF and ATP5PB and ATP5MC1 and ATP5PF and ATP5ME or NSF and ATP5PD and ATP5ME and ATP5MC3 and ATP5PB and ATP5MG and ATP5MF and ATP5PF or ATP5MG and NSF and ATP5PD and ATP5MF and ATP5PB and ATP5PF and ATP5MC3 and ATP5ME or ATP5MG and ATP5MC2 and NSF and ATP5PD and ATP5PB and ATP5MF and ATP5PF and ATP5ME or ATP5MG and NSF and ATP5PD and ATP5PB and ATP5MF and ATP5PF and ATP5MC3 and ATP5ME or ATP5MG and NSF and ATP5PD and ATP5PF and ATP5MF and ATP5MC3 and ATP5ME and ATP5PB or ATP5MG and ATP5MC2 and NSF and ATP5PD and ATP5MF and ATP5PB and ATP5PF and ATP5ME or ATP5MC3 and NSF and ATP5MF and ATP5PB and ATP5PD and ATP5PF and ATP5ME and ATP5MG or ATP5MG and NSF and ATP5PD and ATP5PB and ATP5PF and ATP5MF and ATP5ME and ATP5MC3 or ATP5MC3 and NSF and ATP5PB and ATP5PD and ATP5ME and ATP5MG and ATP5MF and ATP5PF or ATP5MC3 and ATP5MG and NSF and ATP5PD and ATP5MF and ATP5PB and ATP5PF and ATP5ME or ATP5MC2 and NSF and ATP5PD and ATP5ME and ATP5PB and ATP5MG and ATP5MF and ATP5PF or NSF and ATP5PB and ATP5PD and ATP5MC1 and ATP5ME and ATP5MG and ATP5PF and ATP5MF or NSF and ATP5MF and ATP5PD and ATP5ME and ATP5MC3 and ATP5PB and ATP5MG and ATP5PF or ATP5MG and NSF and ATP5PD and ATP5MC2 and ATP5MF and ATP5PF and ATP5ME and ATP5PB or NSF and ATP5PF and ATP5PB and ATP5PD and ATP5ME and ATP5MG and ATP5MC3 and ATP5MF or ATP5MG and NSF and ATP5PD and ATP5PB and ATP5PF and ATP5MC2 and ATP5MF and ATP5ME or ATP5MC3 and ATP5MG and NSF and ATP5PD and ATP5MF and ATP5PF and ATP5ME and ATP5PB or ATP5MG and NSF and ATP5MC1 and ATP5MF and ATP5PB and ATP5PD and ATP5PF and ATP5ME or ATP5MC3 and ATP5MG and NSF and ATP5PD and ATP5MF and ATP5PF and ATP5ME and ATP5PB or ATP5MC3 and NSF and ATP5MF and ATP5PD and ATP5ME and ATP5PB and ATP5MG and ATP5PF or ATP5MG and ATP5MC2 and NSF and ATP5PD and ATP5PB and ATP5MF and ATP5PF and ATP5ME or NSF and ATP5MF and ATP5PD and ATP5ME and ATP5MC3 and ATP5PB and ATP5MG and ATP5PF or NSF and ATP5MF and ATP5PD and ATP5MC1 and ATP5ME and ATP5PB and ATP5MG and ATP5PF or NSF and ATP5MF and ATP5PD and ATP5MC1 and ATP5ME and ATP5PB and ATP5MG and ATP5PF or NSF and ATP5PB and ATP5PD and ATP5ME and ATP5MG and ATP5MF and ATP5MC3 and ATP5PF or ATP5MG and NSF and ATP5PD and ATP5MF and ATP5PF and ATP5PB and ATP5ME and ATP5MC3 or ATP5MG and NSF and ATP5PD and ATP5MF and ATP5PB and ATP5PF and ATP5ME and ATP5MC3 or ATP5MG and NSF and ATP5PD and ATP5PB and ATP5MF and ATP5PF and ATP5ME and ATP5MC3 or NSF and ATP5PB and ATP5PD and ATP5MC1 and ATP5ME and ATP5MG and ATP5MF and ATP5PF or ATP5MG and NSF and ATP5MC1 and ATP5PD and ATP5PB and ATP5PF and ATP5MF and ATP5ME or ATP5MC2 and NSF and ATP5MF and ATP5PD and ATP5ME and ATP5PB and ATP5MG and ATP5PF or NSF and ATP5PB and ATP5PD and ATP5ME and ATP5MC3 and ATP5MG and ATP5MF and ATP5PF or ATP5MG and NSF and ATP5PD and ATP5PF and ATP5MF and ATP5PB and ATP5MC1 and ATP5ME or NSF and ATP5PB and ATP5PD and ATP5PF and ATP5ME and ATP5MC3 and ATP5MG and ATP5MF or NSF and ATP5PD and ATP5ME and ATP5PB and ATP5MG and ATP5MC2 and ATP5MF and ATP5PF or NSF and ATP5MF and ATP5PB and ATP5PD and ATP5ME and ATP5MG and ATP5PF and ATP5MC3 or ATP5MG and ATP5MC2 and NSF and ATP5PD and ATP5MF and ATP5PF and ATP5ME and ATP5PB or ATP5MG and NSF and ATP5PD and ATP5PF and ATP5MF and ATP5MC2 and ATP5ME and ATP5PB or NSF and ATP5PB and ATP5PD and ATP5MC1 and ATP5ME and ATP5MG and ATP5MF and ATP5PF or NSF and ATP5MF and ATP5PB and ATP5PD and ATP5PF and ATP5ME and ATP5MG and ATP5MC2 or ATP5MG and NSF and ATP5PD and ATP5MF and ATP5PB and ATP5MC3 and ATP5PF and ATP5ME or ATP5MC3 and NSF and ATP5PD and ATP5PF and ATP5ME and ATP5PB and ATP5MG and ATP5MF or NSF and ATP5MF and ATP5PB and ATP5PD and ATP5PF and ATP5ME and ATP5MC3 and ATP5MG or NSF and ATP5MF and ATP5PD and ATP5ME and ATP5PB and ATP5MG and ATP5MC2 and ATP5PF or ATP5MG and NSF and ATP5MC1 and ATP5MF and ATP5PD and ATP5PF and ATP5ME and ATP5PB or ATP5MG and ATP5MC2 and NSF and ATP5PD and ATP5MF and ATP5PB and ATP5PF and ATP5ME or ATP5MG and NSF and ATP5PD and ATP5PB and ATP5MF and ATP5MC3 and ATP5PF and ATP5ME or ATP5MG and ATP5MC2 and NSF and ATP5PD and ATP5PB and ATP5PF and ATP5MF and ATP5ME or ATP5MC3 and NSF and ATP5PB and ATP5PD and ATP5ME and ATP5MG and ATP5MF and ATP5PF or ATP5MG and NSF and ATP5MC1 and ATP5PD and ATP5PB and ATP5MF and ATP5PF and ATP5ME or ATP5MG and NSF and ATP5MC1 and ATP5PD and ATP5MF and ATP5PB and ATP5PF and ATP5ME or ATP5MG and NSF and ATP5MC1 and ATP5PB and ATP5MF and ATP5PD and ATP5PF and ATP5ME or ATP5MG and NSF and ATP5PD and ATP5PB and ATP5MC2 and ATP5PF and ATP5MF and ATP5ME or NSF and ATP5PB and ATP5PF and ATP5PD and ATP5ME and ATP5MG and ATP5MC2 and ATP5MF or ATP5MC3 and ATP5MG and NSF and ATP5PD and ATP5MF and ATP5PF and ATP5ME and ATP5PB or ATP5MC3 and ATP5MG and NSF and ATP5PD and ATP5PB and ATP5MF and ATP5PF and ATP5ME or ATP5MG and NSF and ATP5PD and ATP5PF and ATP5PB and ATP5MF and ATP5ME and ATP5MC3 or ATP5MC2 and NSF and ATP5PF and ATP5PB and ATP5PD and ATP5ME and ATP5MG and ATP5MF or NSF and ATP5MF and ATP5PD and ATP5MC1 and ATP5ME and ATP5PB and ATP5MG and ATP5PF or ATP5MG and NSF and ATP5MC1 and ATP5MF and ATP5PF and ATP5PB and ATP5PD and ATP5ME or NSF and ATP5PF and ATP5PB and ATP5PD and ATP5ME and ATP5MG and ATP5MC2 and ATP5MF or ATP5MG and NSF and ATP5MC1 and ATP5PD and ATP5MF and ATP5PF and ATP5ME and ATP5PB or ATP5MG and NSF and ATP5PD and ATP5PF and ATP5PB and ATP5MF and ATP5MC1 and ATP5ME or ATP5MG and NSF and ATP5MC1 and ATP5PD and ATP5MF and ATP5PB and ATP5PF and ATP5ME or ATP5MC3 and ATP5MG and NSF and ATP5PD and ATP5MF and ATP5PF and ATP5ME and ATP5PB or ATP5MC3 and ATP5MG and NSF and ATP5PD and ATP5PB and ATP5MF and ATP5PF and ATP5ME or ATP5MG and NSF and ATP5PD and ATP5PF and ATP5MF and ATP5MC3 and ATP5ME and ATP5PB or NSF and ATP5PB and ATP5PD and ATP5ME and ATP5MC3 and ATP5MG and ATP5MF and ATP5PF or ATP5MG and NSF and ATP5PD and ATP5MF and ATP5MC2 and ATP5PF and ATP5ME and ATP5PB or ATP5MG and NSF and ATP5MC1 and ATP5PD and ATP5MF and ATP5PB and ATP5PF and ATP5ME or ATP5MG and NSF and ATP5MC1 and ATP5PB and ATP5PD and ATP5MF and ATP5PF and ATP5ME or ATP5MG and NSF and ATP5PD and ATP5MF and ATP5PF and ATP5ME and ATP5MC3 and ATP5PB or ATP5MC3 and ATP5MG and NSF and ATP5PD and ATP5MF and ATP5PF and ATP5ME and ATP5PB or ATP5MC2 and NSF and ATP5MF and ATP5PB and ATP5PD and ATP5ME and ATP5MG and ATP5PF or NSF and ATP5PD and ATP5ME and ATP5PB and ATP5MG and ATP5MC2 and ATP5PF and ATP5MF or ATP5MG and NSF and ATP5PD and ATP5MF and ATP5PF and ATP5MC1 and ATP5ME and ATP5PB or ATP5MG and NSF and ATP5MC1 and ATP5PD and ATP5MF and ATP5PF and ATP5ME and ATP5PB or ATP5MG and NSF and ATP5PD and ATP5MF and ATP5PF and ATP5ME and ATP5MC3 and ATP5PB or ATP5MG and NSF and ATP5PD and ATP5MC2 and ATP5PB and ATP5MF and ATP5PF and ATP5ME or ATP5MC3 and NSF and ATP5PB and ATP5PF and ATP5PD and ATP5ME and ATP5MG and ATP5MF or ATP5MG and NSF and ATP5MC1 and ATP5PD and ATP5MF and ATP5PF and ATP5ME and ATP5PB or ATP5MC3 and NSF and ATP5PB and ATP5PD and ATP5PF and ATP5ME and ATP5MG and ATP5MF or ATP5MC2 and NSF and ATP5PD and ATP5ME and ATP5PB and ATP5MG and ATP5PF and ATP5MF or ATP5MG and NSF and ATP5PD and ATP5MF and ATP5PB and ATP5PF and ATP5ME and ATP5MC3 or ATP5MG and NSF and ATP5PD and ATP5MF and ATP5MC2 and ATP5PF and ATP5ME and ATP5PB or ATP5MG and ATP5MC2 and NSF and ATP5PD and ATP5MF and ATP5PF and ATP5ME and ATP5PB or ATP5MG and NSF and ATP5PD and ATP5MF and ATP5PB and ATP5PF and ATP5MC1 and ATP5ME or NSF and ATP5PB and ATP5PD and ATP5PF and ATP5ME and ATP5MG and ATP5MF and ATP5MC3 or ATP5MG and NSF and ATP5PD and ATP5PB and ATP5MF and ATP5PF and ATP5ME and ATP5MC3 or ATP5MC2 and NSF and ATP5PF and ATP5PD and ATP5ME and ATP5PB and ATP5MG and ATP5MF or NSF and ATP5PB and ATP5PD and ATP5ME and ATP5MC3 and ATP5MG and ATP5PF and ATP5MF or ATP5MG and ATP5MC2 and NSF and ATP5PD and ATP5PB and ATP5MF and ATP5PF and ATP5ME or ATP5MG and ATP5MC2 and NSF and ATP5PD and ATP5MF and ATP5PB and ATP5PF and ATP5ME or ATP5MG and NSF and ATP5PD and ATP5PF and ATP5MF and ATP5MC1 and ATP5ME and ATP5PB or ATP5MG and NSF and ATP5MC1 and ATP5PD and ATP5MF and ATP5PF and ATP5ME and ATP5PB or ATP5MG and NSF and ATP5MC1 and ATP5MF and ATP5PB and ATP5PD and ATP5PF and ATP5ME or NSF and ATP5PB and ATP5PD and ATP5ME and ATP5MG and ATP5PF and ATP5MC3 and ATP5MF or ATP5MG and NSF and ATP5MC1 and ATP5PD and ATP5MF and ATP5PB and ATP5PF and ATP5ME or NSF and ATP5PD and ATP5ME and ATP5PB and ATP5MG and ATP5MC2 and ATP5PF and ATP5MF or ATP5MC3 and ATP5MG and NSF and ATP5PD and ATP5PF and ATP5PB and ATP5MF and ATP5ME or ATP5MG and NSF and ATP5MC1 and ATP5PB and ATP5MF and ATP5PD and ATP5PF and ATP5ME or NSF and ATP5PB and ATP5PD and ATP5PF and ATP5ME and ATP5MC3 and ATP5MG and ATP5MF or NSF and ATP5PF and ATP5PB and ATP5PD and ATP5MC1 and ATP5ME and ATP5MG and ATP5MF or ATP5MG and NSF and ATP5PD and ATP5MF and ATP5PB and ATP5PF and ATP5MC2 and ATP5ME or ATP5MG and NSF and ATP5PD and ATP5PF and ATP5MF and ATP5PB and ATP5MC3 and ATP5ME or ATP5MG and NSF and ATP5PD and ATP5MF and ATP5PB and ATP5PF and ATP5MC3 and ATP5ME or NSF and ATP5PD and ATP5PF and ATP5ME and ATP5PB and ATP5MG and ATP5MF and ATP5MC3 or NSF and ATP5MF and ATP5PD and ATP5ME and ATP5PB and ATP5MG and ATP5MC2 and ATP5PF or NSF and ATP5MF and ATP5PF and ATP5PB and ATP5PD and ATP5ME and ATP5MG and ATP5MC3 or NSF and ATP5PB and ATP5PD and ATP5ME and ATP5MG and ATP5MC2 and ATP5PF and ATP5MF or ATP5MC2 and NSF and ATP5MF and ATP5PB and ATP5PD and ATP5ME and ATP5MG and ATP5PF or ATP5MC3 and NSF and ATP5PB and ATP5PF and ATP5PD and ATP5ME and ATP5MG and ATP5MF or NSF and ATP5PB and ATP5PD and ATP5MC1 and ATP5ME and ATP5MG and ATP5MF and ATP5PF or ATP5MG and NSF and ATP5PD and ATP5PB and ATP5PF and ATP5MF and ATP5MC1 and ATP5ME or NSF and ATP5PB and ATP5PD and ATP5ME and ATP5MG and ATP5MC2 and ATP5MF and ATP5PF or NSF and ATP5MF and ATP5PB and ATP5PD and ATP5MC1 and ATP5ME and ATP5MG and ATP5PF or ATP5MG and NSF and ATP5PD and ATP5MF and ATP5PF and ATP5MC3 and ATP5ME and ATP5PB or NSF and ATP5PD and ATP5ME and ATP5PB and ATP5MG and ATP5MC2 and ATP5MF and ATP5PF or ATP5MG and NSF and ATP5PD and ATP5PB and ATP5PF and ATP5MF and ATP5MC1 and ATP5ME or ATP5MG and NSF and ATP5MC1 and ATP5MF and ATP5PB and ATP5PD and ATP5PF and ATP5ME or NSF and ATP5MF and ATP5PB and ATP5PD and ATP5ME and ATP5MG and ATP5PF and ATP5MC3 or NSF and ATP5PB and ATP5PD and ATP5MC1 and ATP5ME and ATP5MG and ATP5MF and ATP5PF or ATP5MG and NSF and ATP5MC1 and ATP5MF and ATP5PF and ATP5PD and ATP5ME and ATP5PB or ATP5MG and NSF and ATP5PD and ATP5PB and ATP5MC2 and ATP5MF and ATP5PF and ATP5ME or NSF and ATP5PB and ATP5PD and ATP5PF and ATP5ME and ATP5MG and ATP5MF and ATP5MC3 or ATP5MC2 and NSF and ATP5PF and ATP5PD and ATP5ME and ATP5PB and ATP5MG and ATP5MF or ATP5MG and NSF and ATP5MC1 and ATP5MF and ATP5PB and ATP5PD and ATP5PF and ATP5ME or NSF and ATP5PB and ATP5PD and ATP5ME and ATP5MC3 and ATP5MG and ATP5MF and ATP5PF or NSF and ATP5PB and ATP5PD and ATP5MC1 and ATP5ME and ATP5MG and ATP5PF and ATP5MF or ATP5MG and NSF and ATP5PD and ATP5MF and ATP5PF and ATP5ME and ATP5MC3 and ATP5PB or ATP5MG and NSF and ATP5PD and ATP5MC2 and ATP5MF and ATP5PF and ATP5ME and ATP5PB or ATP5MG and NSF and ATP5MC1 and ATP5PD and ATP5MF and ATP5PF and ATP5ME and ATP5PB or NSF and ATP5PB and ATP5PD and ATP5ME and ATP5MG and ATP5MC2 and ATP5MF and ATP5PF or NSF and ATP5MF and ATP5PF and ATP5PD and ATP5ME and ATP5MC3 and ATP5PB and ATP5MG or ATP5MC3 and NSF and ATP5PF and ATP5PB and ATP5PD and ATP5ME and ATP5MG and ATP5MF or NSF and ATP5PB and ATP5PD and ATP5ME and ATP5MG and ATP5PF and ATP5MC3 and ATP5MF or ATP5MC3 and NSF and ATP5PD and ATP5ME and ATP5PB and ATP5MG and ATP5PF and ATP5MF or ATP5MG and NSF and ATP5MC1 and ATP5PD and ATP5MF and ATP5PB and ATP5PF and ATP5ME or ATP5MG and ATP5MC2 and NSF and ATP5PD and ATP5PB and ATP5MF and ATP5PF and ATP5ME or ATP5MG and ATP5MC2 and NSF and ATP5PD and ATP5MF and ATP5PF and ATP5ME and ATP5PB or ATP5MC2 and NSF and ATP5PB and ATP5PD and ATP5ME and ATP5MG and ATP5PF and ATP5MF or NSF and ATP5MF and ATP5PF and ATP5PD and ATP5MC1 and ATP5ME and ATP5PB and ATP5MG or ATP5MG and NSF and ATP5PD and ATP5MF and ATP5PF and ATP5MC3 and ATP5ME and ATP5PB or ATP5MG and ATP5MC2 and NSF and ATP5PD and ATP5MF and ATP5PB and ATP5PF and ATP5ME or ATP5MG and ATP5MC2 and NSF and ATP5PD and ATP5PB and ATP5PF and ATP5MF and ATP5ME or ATP5MC3 and ATP5MG and NSF and ATP5PD and ATP5PB and ATP5MF and ATP5PF and ATP5ME or ATP5MC3 and NSF and ATP5MF and ATP5PB and ATP5PD and ATP5ME and ATP5MG and ATP5PF or NSF and ATP5PB and ATP5PD and ATP5ME and ATP5MC3 and ATP5MG and ATP5PF and ATP5MF or NSF and ATP5PF and ATP5PD and ATP5ME and ATP5PB and ATP5MG and ATP5MC3 and ATP5MF or ATP5MC2 and NSF and ATP5PD and ATP5PF and ATP5ME and ATP5PB and ATP5MG and ATP5MF or ATP5MG and NSF and ATP5PD and ATP5MF and ATP5PB and ATP5PF and ATP5MC3 and ATP5ME or NSF and ATP5MF and ATP5PB and ATP5PF and ATP5PD and ATP5ME and ATP5MG and ATP5MC3 or NSF and ATP5PD and ATP5ME and ATP5PB and ATP5MG and ATP5PF and ATP5MC3 and ATP5MF or ATP5MG and NSF and ATP5PD and ATP5MF and ATP5PB and ATP5MC1 and ATP5PF and ATP5ME or ATP5MC2 and NSF and ATP5MF and ATP5PB and ATP5PD and ATP5ME and ATP5MG and ATP5PF or ATP5MG and NSF and ATP5PD and ATP5PB and ATP5MF and ATP5PF and ATP5ME and ATP5MC3 or NSF and ATP5MF and ATP5PB and ATP5PD and ATP5ME and ATP5MG and ATP5MC2 and ATP5PF or NSF and ATP5PB and ATP5PD and ATP5ME and ATP5MG and ATP5MC3 and ATP5MF and ATP5PF or ATP5MG and NSF and ATP5PD and ATP5MF and ATP5MC2 and ATP5PB and ATP5PF and ATP5ME or ATP5MG and NSF and ATP5PD and ATP5PF and ATP5MF and ATP5MC1 and ATP5ME and ATP5PB or ATP5MG and NSF and ATP5MC1 and ATP5PD and ATP5PF and ATP5MF and ATP5PB and ATP5ME or NSF and ATP5MF and ATP5PD and ATP5PF and ATP5ME and ATP5MC3 and ATP5PB and ATP5MG or ATP5MG and NSF and ATP5MC1 and ATP5PD and ATP5MF and ATP5PB and ATP5PF and ATP5ME or ATP5MG and NSF and ATP5PD and ATP5MF and ATP5PB and ATP5PF and ATP5ME and ATP5MC3 or NSF and ATP5PD and ATP5PF and ATP5ME and ATP5PB and ATP5MG and ATP5MC2 and ATP5MF or ATP5MC2 and NSF and ATP5MF and ATP5PD and ATP5ME and ATP5PB and ATP5MG and ATP5PF or ATP5MG and NSF and ATP5MC1 and ATP5MF and ATP5PB and ATP5PD and ATP5PF and ATP5ME or ATP5MC3 and NSF and ATP5PB and ATP5PD and ATP5ME and ATP5MG and ATP5PF and ATP5MF or ATP5MG and NSF and ATP5PD and ATP5PB and ATP5MF and ATP5PF and ATP5ME and ATP5MC3 or ATP5MG and NSF and ATP5PD and ATP5MF and ATP5MC1 and ATP5PF and ATP5ME and ATP5PB or ATP5MG and ATP5MC2 and NSF and ATP5PD and ATP5MF and ATP5PB and ATP5PF and ATP5ME or ATP5MG and NSF and ATP5PD and ATP5MF and ATP5PF and ATP5ME and ATP5MC3 and ATP5PB or ATP5MC2 and NSF and ATP5PB and ATP5PD and ATP5ME and ATP5MG and ATP5MF and ATP5PF or ATP5MC3 and NSF and ATP5PB and ATP5PD and ATP5ME and ATP5MG and ATP5MF and ATP5PF or ATP5MC3 and NSF and ATP5MF and ATP5PD and ATP5ME and ATP5PB and ATP5MG and ATP5PF or ATP5MG and NSF and ATP5MC1 and ATP5PF and ATP5MF and ATP5PB and ATP5PD and ATP5ME or ATP5MG and NSF and ATP5MC1 and ATP5MF and ATP5PD and ATP5PF and ATP5ME and ATP5PB or NSF and ATP5MF and ATP5PF and ATP5PB and ATP5PD and ATP5ME and ATP5MC3 and ATP5MG or ATP5MG and NSF and ATP5MC1 and ATP5PD and ATP5PB and ATP5PF and ATP5MF and ATP5ME or NSF and ATP5PF and ATP5PB and ATP5PD and ATP5ME and ATP5MC3 and ATP5MG and ATP5MF or ATP5MG and NSF and ATP5PD and ATP5MC2 and ATP5PB and ATP5PF and ATP5MF and ATP5ME or ATP5MG and NSF and ATP5PD and ATP5MF and ATP5PB and ATP5PF and ATP5ME and ATP5MC3 or ATP5MC3 and NSF and ATP5MF and ATP5PB and ATP5PD and ATP5PF and ATP5ME and ATP5MG or NSF and ATP5MF and ATP5PB and ATP5PF and ATP5PD and ATP5ME and ATP5MC3 and ATP5MG or ATP5MG and NSF and ATP5PD and ATP5MF and ATP5PB and ATP5PF and ATP5MC3 and ATP5ME or ATP5MC3 and ATP5MG and NSF and ATP5PD and ATP5PF and ATP5MF and ATP5ME and ATP5PB or ATP5MG and NSF and ATP5PD and ATP5PB and ATP5PF and ATP5MF and ATP5MC1 and ATP5ME or NSF and ATP5MF and ATP5PB and ATP5PD and ATP5ME and ATP5MG and ATP5PF and ATP5MC3 or ATP5MG and NSF and ATP5MC1 and ATP5PD and ATP5PB and ATP5PF and ATP5MF and ATP5ME or NSF and ATP5PB and ATP5PD and ATP5PF and ATP5ME and ATP5MG and ATP5MC2 and ATP5MF or NSF and ATP5PD and ATP5PF and ATP5MC1 and ATP5ME and ATP5PB and ATP5MG and ATP5MF or NSF and ATP5PD and ATP5ME and ATP5PB and ATP5MG and ATP5MC2 and ATP5MF and ATP5PF or ATP5MC2 and NSF and ATP5PB and ATP5PD and ATP5ME and ATP5MG and ATP5MF and ATP5PF or ATP5MC3 and ATP5MG and NSF and ATP5PD and ATP5MF and ATP5PF and ATP5ME and ATP5PB or ATP5MG and NSF and ATP5MC1 and ATP5PB and ATP5PF and ATP5MF and ATP5PD and ATP5ME or ATP5MG and NSF and ATP5MC1 and ATP5PD and ATP5MF and ATP5PB and ATP5PF and ATP5ME or ATP5MG and NSF and ATP5PD and ATP5PB and ATP5PF and ATP5MF and ATP5MC3 and ATP5ME or NSF and ATP5PB and ATP5PD and ATP5ME and ATP5MG and ATP5MC2 and ATP5PF and ATP5MF or ATP5MG and NSF and ATP5PD and ATP5MF and ATP5MC2 and ATP5PF and ATP5ME and ATP5PB or NSF and ATP5MF and ATP5PB and ATP5PD and ATP5ME and ATP5MC3 and ATP5MG and ATP5PF or NSF and ATP5MF and ATP5PD and ATP5ME and ATP5MC3 and ATP5PB and ATP5MG and ATP5PF or NSF and ATP5MF and ATP5PF and ATP5PD and ATP5ME and ATP5PB and ATP5MG and ATP5MC3 or ATP5MG and NSF and ATP5PD and ATP5PB and ATP5PF and ATP5MF and ATP5MC2 and ATP5ME or ATP5MC3 and NSF and ATP5PD and ATP5ME and ATP5PB and ATP5MG and ATP5MF and ATP5PF or ATP5MG and ATP5MC2 and NSF and ATP5PD and ATP5MF and ATP5PB and ATP5PF and ATP5ME or NSF and ATP5PB and ATP5PD and ATP5ME and ATP5MC3 and ATP5MG and ATP5MF and ATP5PF or ATP5MG and NSF and ATP5PD and ATP5MF and ATP5MC2 and ATP5PB and ATP5PF and ATP5ME or ATP5MC3 and ATP5MG and NSF and ATP5PD and ATP5PB and ATP5PF and ATP5MF and ATP5ME or ATP5MC3 and ATP5MG and NSF and ATP5PD and ATP5PF and ATP5MF and ATP5ME and ATP5PB or ATP5MG and NSF and ATP5PD and ATP5PB and ATP5MF and ATP5PF and ATP5MC1 and ATP5ME or NSF and ATP5PB and ATP5PD and ATP5PF and ATP5MC1 and ATP5ME and ATP5MG and ATP5MF or ATP5MC2 and NSF and ATP5PD and ATP5ME and ATP5PB and ATP5MG and ATP5MF and ATP5PF or ATP5MC2 and NSF and ATP5MF and ATP5PB and ATP5PD and ATP5ME and ATP5MG and ATP5PF or ATP5MG and NSF and ATP5PD and ATP5PB and ATP5MF and ATP5MC1 and ATP5PF and ATP5ME or ATP5MG and NSF and ATP5MC1 and ATP5MF and ATP5PB and ATP5PF and ATP5PD and ATP5ME or ATP5MC3 and ATP5MG and NSF and ATP5PD and ATP5PF and ATP5MF and ATP5PB and ATP5ME or NSF and ATP5PB and ATP5PD and ATP5ME and ATP5MG and ATP5MC2 and ATP5MF and ATP5PF or ATP5MC3 and ATP5MG and NSF and ATP5PD and ATP5PB and ATP5PF and ATP5MF and ATP5ME or ATP5MG and NSF and ATP5PD and ATP5MF and ATP5PF and ATP5ME and ATP5MC3 and ATP5PB or NSF and ATP5PB and ATP5PF and ATP5PD and ATP5MC1 and ATP5ME and ATP5MG and ATP5MF or ATP5MG and NSF and ATP5MC1 and ATP5PD and ATP5MF and ATP5PF and ATP5ME and ATP5PB or ATP5MG and NSF and ATP5PD and ATP5MF and ATP5PB and ATP5PF and ATP5MC1 and ATP5ME or NSF and ATP5MF and ATP5PB and ATP5PD and ATP5MC1 and ATP5ME and ATP5MG and ATP5PF or ATP5MG and ATP5MC2 and NSF and ATP5PD and ATP5PB and ATP5MF and ATP5PF and ATP5ME and DMAC2L and ATP5PO and ATP5PO and ATP5MGL and DMAC2L). PMID 11959398, 12110673, 15528193.
- 5 H+ [mitochondrion] + NADH [mitochondrion] + ubiquinone-10 [mitochondrion] -> 4 H+ [cytosol] + NAD+ [mitochondrion] + Ubiquinol-10 [mitochondrion]. NADH dehydrogenase, mitochondrial (EC 1.6.99.3), encoded by (NDUFB9) and (NDUFS2) and (NDUFS1) and (NDUFA6) and (NDUFA12) and (NDUFB3) and (NDUFB4) and (NDUFS6) and (NDUFC2) and (NDUFA3) and (NDUFA1) and (NDUFS7) and (NDUFS8) and (NDUFB6) and (NDUFC1) and (NDUFA10) and (NDUFS5) and (NDUFB10) and (MT-ND3) and (TUSC3) and (NDUFS3) and (MT-ND6) and (MT-ND4L) and (NDUFB1) and (NDUFA7) and (NDUFV1) and (NDUFA5) and (MT-ND4) and (COXFA4) and (NDUFA13) and (NDUFB8) and (NDUFA9) and (NDUFA11) and (NDUFB5) and (NDUFS4) and (NDUFB7) and (MT-ND2) and (NDUFA2) and (NDUFA8) and (NDUFB2) and (MT-ND1) and (NDUFV3) and (NDUFAB1) and (NDUFV2) and (MT-ND5) or (NDUFB9) and (NDUFS2) and (NDUFS1) and (NDUFA12) and (NDUFA6) and (NDUFB3) and (NDUFB4) and (NDUFS6) and (NDUFA3) and (NDUFC2) and (NDUFA1) and (NDUFS7) and (NDUFS8) and (TUSC3) and (NDUFC1) and (NDUFV3) and (NDUFA10) and (NDUFS5) and (NDUFB10) and (MT-ND3) and (NDUFS3) and (MT-ND6) and (NDUFB6) and (MT-ND4L) and (NDUFB1) and (NDUFA7) and (NDUFA5) and (NDUFV1) and (MT-ND4) and (COXFA4) and (NDUFA13) and (NDUFB8) and (NDUFA9) and (NDUFA11) and (NDUFB5) and (NDUFS4) and (MT-ND2) and (NDUFB7) and (NDUFA2) and (NDUFA8) and (NDUFB2) and (NDUFAB1) and (MT-ND1) and (MT-ND5) and (NDUFV2) or (NDUFB9) and (NDUFS2) and (NDUFS1) and (NDUFA12) and (NDUFA6) and (NDUFB3) and (NDUFB4) and (NDUFS6) and (NDUFC2) and (NDUFA3) and (NDUFS7) and (NDUFA1) and (NDUFS8) and (TUSC3) and (NDUFB6) and (NDUFC1) and (NDUFA10) and (NDUFS5) and (NDUFB10) and (MT-ND3) and (NDUFS3) and (MT-ND6) and (MT-ND4L) and (NDUFB1) and (NDUFA7) and (NDUFA5) and (NDUFV1) and (MT-ND4) and (COXFA4) and (NDUFA13) and (NDUFB8) and (NDUFA9) and (NDUFB5) and (NDUFA11) and (NDUFS4) and (MT-ND2) and (NDUFB7) and (NDUFA2) and (NDUFA8) and (NDUFB2) and (NDUFV3) and (NDUFAB1) and (MT-ND1) and (MT-ND5) and (NDUFV2) or (NDUFB9) and (NDUFS2) and (NDUFS1) and (NDUFA6) and (NDUFA12) and (NDUFB3) and (NDUFB4) and (NDUFS6) and (NDUFC2) and (NDUFA3) and (NDUFS7) and (NDUFA1) and (NDUFS8) and (NDUFC1) and (NDUFA10) and (NDUFS5) and (MT-ND3) and (NDUFB10) and (NDUFS3) and (TUSC3) and (MT-ND6) and (NDUFB6) and (MT-ND4L) and (NDUFB1) and (NDUFA7) and (NDUFV1) and (NDUFA5) and (MT-ND4) and (COXFA4) and (NDUFA13) and (NDUFB8) and (NDUFA9) and (NDUFB5) and (NDUFA11) and (NDUFS4) and (NDUFB7) and (MT-ND2) and (NDUFA2) and (NDUFA8) and (NDUFB2) and (NDUFAB1) and (MT-ND1) and (NDUFV3) and (NDUFV2) and (MT-ND5) or (NDUFB9) and (NDUFS2) and (NDUFS1) and (NDUFA12) and (NDUFA6) and (NDUFB3) and (NDUFB4) and (NDUFS6) and (NDUFA3) and (NDUFC2) and (NDUFA1) and (NDUFS7) and (NDUFS8) and (NDUFC1) and (NDUFV3) and (NDUFA10) and (NDUFS5) and (NDUFB10) and (MT-ND3) and (NDUFS3) and (TUSC3) and (MT-ND6) and (MT-ND4L) and (NDUFB6) and (NDUFB1) and (NDUFA7) and (NDUFV1) and (NDUFA5) and (MT-ND4) and (COXFA4) and (NDUFA13) and (NDUFB8) and (NDUFA9) and (NDUFA11) and (NDUFB5) and (NDUFS4) and (NDUFB7) and (MT-ND2) and (NDUFA2) and (NDUFA8) and (NDUFB2) and (NDUFAB1) and (MT-ND1) and (MT-ND5) and (NDUFV2) or (NDUFB9) and (NDUFS2) and (NDUFS1) and (NDUFA12) and (NDUFA6) and (NDUFB3) and (NDUFB4) and (NDUFS6) and (NDUFA3) and (NDUFC2) and (NDUFS7) and (NDUFA1) and (NDUFS8) and (NDUFB6) and (NDUFC1) and (NDUFV3) and (NDUFA10) and (NDUFS5) and (MT-ND3) and (NDUFB10) and (NDUFS3) and (TUSC3) and (MT-ND6) and (MT-ND4L) and (NDUFB1) and (NDUFA7) and (NDUFV1) and (NDUFA5) and (MT-ND4) and (COXFA4) and (NDUFA13) and (NDUFB8) and (NDUFA9) and (NDUFA11) and (NDUFB5) and (NDUFS4) and (NDUFB7) and (MT-ND2) and (NDUFA2) and (NDUFA8) and (NDUFB2) and (MT-ND1) and (NDUFAB1) and (NDUFV2) and (MT-ND5) or (NDUFB9) and (NDUFS2) and (NDUFS1) and (NDUFA6) and (NDUFA12) and (NDUFB3) and (NDUFB4) and (NDUFS6) and (NDUFC2) and (NDUFA3) and (NDUFA1) and (NDUFS7) and (NDUFS8) and (TUSC3) and (NDUFC1) and (NDUFA10) and (NDUFS5) and (MT-ND3) and (NDUFB10) and (NDUFS3) and (MT-ND6) and (NDUFB6) and (MT-ND4L) and (NDUFB1) and (NDUFA7) and (NDUFV1) and (NDUFA5) and (MT-ND4) and (COXFA4) and (NDUFA13) and (NDUFB8) and (NDUFA9) and (NDUFB5) and (NDUFA11) and (NDUFS4) and (NDUFB7) and (MT-ND2) and (NDUFA2) and (NDUFA8) and (NDUFB2) and (MT-ND1) and (NDUFV3) and (NDUFAB1) and (MT-ND5) and (NDUFV2) or (NDUFB9) and (NDUFS2) and (NDUFS1) and (NDUFA6) and (NDUFA12) and (NDUFB3) and (NDUFB4) and (NDUFS6) and (NDUFC2) and (NDUFA3) and (NDUFS7) and (NDUFA1) and (NDUFS8) and (TUSC3) and (NDUFB6) and (NDUFC1) and (NDUFV3) and (NDUFA10) and (NDUFS5) and (MT-ND3) and (NDUFB10) and (NDUFS3) and (MT-ND6) and (MT-ND4L) and (NDUFB1) and (NDUFA7) and (NDUFA5) and (NDUFV1) and (MT-ND4) and (COXFA4) and (NDUFA13) and (NDUFB8) and (NDUFA9) and (NDUFB5) and (NDUFA11) and (NDUFS4) and (NDUFB7) and (MT-ND2) and (NDUFA2) and (NDUFA8) and (NDUFB2) and (NDUFAB1) and (MT-ND1) and (MT-ND5) and (NDUFV2) and (NDUFB11). PMID 19185523, 19185524, 7180843.
- H2O + Diphosphate -> H+ + 2 phosphate in the mitochondrion. inorganic diphosphatase (EC 3.6.1.1), encoded by (PPA2) or (PPA2) or (PPA2) or (PPA2). PMID 10542310, 15533045.
- ubiquinone-10 [mitochondrion] + Glycerol 3-phosphate [cytosol] -> Dihydroxyacetone phosphate [cytosol] + Ubiquinol-10 [mitochondrion]. sn-Glycerol-3-phosphate:(acceptor) 2-oxidoreductase Glycerophospholipid metabolism EC:1.1.5.3, encoded by GPD2. PMID 11955283, 2115809, 2923620, 3338458, 340460, 8401296, 8549872, 8579375, 9171333, 9244403, 9559543. Closed in the default model.
- FADH2 + ubiquinone-10 -> FAD + Ubiquinol-10 in the mitochondrion. Complex II reaction for respiratory chain, encoded by (ETFDH) and (ETFB) and (ETFA) or (ETFB) and (ETFA).
- FAD + Glycerol 3-phosphate -> FADH2 + Dihydroxyacetone phosphate in the mitochondrion. glycerophosphate shuttle for trasnfer of reducing equivalents, no gene assigned.
- O2 + 4 Ferrocytochrome C -> 4 H+ + 2 H2O + 4 Ferricytochrome c in the mitochondrion. cytochrome c oxidase, mitochondrial Complex IV (EC 1.9.3.1), encoded by (UQCRC1) and (UQCRH) and (MT-CYB) and (UQCR11) and (UQCR10) and (UQCRC2) and (CYC1) and (UQCRFS1) and (UQCRQ) and (UQCRB) or (UQCRC1) and (UQCRH) and (UQCR10) and (UQCR11) and (MT-CYB) and (UQCRC2) and (UQCRFS1) and (CYC1) and (UQCRQ) and (UQCRB) and (COX6A1) and (COX7A2) and (COX6B1) and (COX7C) and (COX4I1) and (COX7B) and (COX5B) and (COX6A2) and (COX6C) and (COX7B2) and (COX8A) and (COX5A) and (COX8C). Closed in the default model.

Subsystem: Oxidative phosphorylation